Path2Models BMID000000142703: Thiamine metabolism
Organism: Psychroflexus torquis (strain ATCC 700755 / ACAM 623)
10 reactions and 10 genes.
The model assigns no subsystems; reactions are grouped by the KEGG pathway of their KEGG reaction, so a group may be only a fragment of its pathway. Arrows are two-way because the pipeline did not curate directions.

reaction | equation | compartment | EC | gene rule | PMID
MNXR59331_i: Thiamin hydrolase | H2O + Thiamine <=> H(+) + 4-amino-5-hydroxymethyl-2-methylpyrimidine + 5-(2-hydroxyethyl)-4-methylthiazole | intracellular | 3.5.99.2 | P700755_003170 | -
MNXR15334_i: R03472 | 4-amino-5-hydroxymethyl-2-methylpyrimidine <=> 5-amino-1-(5-phosphonato-D-ribosyl)imidazol-3-ium | intracellular | - | P700755_004003 | -
MNXR2985_i: ATP:4-amino-5-hydroxymethyl-2-methylpyrimidine 5-phosphotransferase | H(+) + ADP + 4-amino-2-methyl-5-phosphonatomethylpyrimidine(2-) <=> ATP + 4-amino-5-hydroxymethyl-2-methylpyrimidine | intracellular | 2.7.1.49 | P700755_003171 | -
MNXR2946_i: ATP:4-methyl-5-(2-hydroxyethyl)-thiazole 2-phosphotransferase | H(+) + ADP + 4-methyl-5-(2-phosphonatooxyethyl)thiazole(2-) <=> ATP + 5-(2-hydroxyethyl)-4-methylthiazole | intracellular | 2.7.1.50 | P700755_003169 | -
MNXR48815_i: L-cysteine:[ThiI] sulfurtransferase | L-cysteine zwitterion + [Enzyme]-cysteine <=> L-alanine zwitterion + [Enzyme]-S-sulfanylcysteine | intracellular | 2.8.1.7 | P700755_001111 or P700755_003256 | -
MNXR55840_i: ATP:4-amino-2-methyl-5-phosphomethylpyrimidine phosphotransferase | 2-Methyl-4-amino-5-hydroxymethylpyrimidine diphosphate + ADP <=> ATP + 4-amino-2-methyl-5-phosphonatomethylpyrimidine(2-) | intracellular | 2.7.4.7 | P700755_003171 | -
MNXR55960_i: 2-methyl-4-amino-5-hydroxymethylpyrimidine-diphosphate:4-methyl-5-(2-phosphoethyl)-thiazole 2-methyl-4-aminopyridine-5-methenyltransferase | H(+) + 2-Methyl-4-amino-5-hydroxymethylpyrimidine diphosphate + 4-methyl-5-(2-phosphonatooxyethyl)thiazole(2-) <=> diphosphate(3-) + thiamine(1+) monophosphate(2-) | intracellular | 2.5.1.3 | P700755_003167 or P700755_003773 | -
MNXR55959_i: ATP:thiamin-phosphate phosphotransferase | ATP + thiamine(1+) monophosphate(2-) <=> ADP + Thiamine diphosphate | intracellular | 2.7.4.16 | P700755_001098 | -
MNXR55934_i: Thiamin diphosphate phosphohydrolase | H2O + Thiamine diphosphate <=> H(+) + thiamine(1+) monophosphate(2-) + phosphate | intracellular | 3.6.1.15 | P700755_001098 | -
MNXR1819_i: 1-Deoxy-D-xylulose-5-phosphate pyruvate-lyase (carboxylating) | H(+) + pyruvate + D-glyceraldehyde 3-phosphate <=> CO(2) + 1-deoxy-D-xylulose 5-phosphate(2-) | intracellular | 2.2.1.7 | P700755_002009 | -